AGORA 1.03 Campylobacter hominis ATCC BAA-381: Phenylalanine metabolism
Organism: Campylobacter hominis ATCC BAA-381
11 reactions and 10 genes.

reaction | equation | compartment | EC | gene rule | PMID
DDPA: 3-deoxy-D-arabino-heptulosonate 7-phosphate synthetase | D-Erythrose 4-phosphate + H2O + Phosphoenolpyruvate → 2-Dehydro-3-deoxy-D-arabino-heptonate 7-phosphate + phosphate | cytosol | 2.5.1.54 | 6666666.58932.peg.847 | -
DHQS: 3-dehydroquinate synthase | 2-Dehydro-3-deoxy-D-arabino-heptonate 7-phosphate → 3-Dehydroquinate + phosphate | cytosol | 4.2.3.4 | 6666666.58932.peg.1068 | -
DHQTi: 3-dehydroquinate dehydratase, irreversible | 3-Dehydroquinate → 3-Dehydroshikimate + H2O | cytosol | 4.2.1.10 | 6666666.58932.peg.1204 | -
SHK3Dr: shikimate dehydrogenase | 3-Dehydroshikimate + H+ + NADPH ⇌ NADP+ + Shikimate | cytosol | 1.1.1.25, 1.1.1.282 | 6666666.58932.peg.1621 | -
SHKK: shikimate kinase | ATP + Shikimate → ADP + H+ + Shikimate 5-phosphate | cytosol | 2.7.1.71 | 6666666.58932.peg.55 | -
PSCVT: 3-phosphoshikimate 1-carboxyvinyltransferase | Phosphoenolpyruvate + Shikimate 5-phosphate ⇌ 5-O-(1-Carboxyvinyl)-3-phosphoshikimate + phosphate | cytosol | 2.5.1.19 | 6666666.58932.peg.485 | -
CHORS: chorismate synthase | 5-O-(1-Carboxyvinyl)-3-phosphoshikimate → chorismate + phosphate | cytosol | 4.2.3.5 | 6666666.58932.peg.115 | -
CHORM: chorismate mutase | chorismate → Prephenate | cytosol | 5.4.99.5 | 6666666.58932.peg.1292 | -
LARGNAT: L-arogenate:2-oxoglutarate aminotransferase | L-Arogenate + Oxaloacetate ⇌ L-aspartate(1-) + Prephenate | cytosol | - | 6666666.58932.peg.1291 | -
PPNDH: prephenate dehydratase | H+ + Prephenate → CO2 + H2O + keto-phenylpyruvate | cytosol | 4.2.1.51, 4.2.1.91 | 6666666.58932.peg.1292 | -
PHETA1: Phenylalanine Transaminase | 2-Oxoglutarate + L-phenylalanine ⇌ L-glutamate(1-) + keto-phenylpyruvate | cytosol | 2.6.1.1, 2.6.1.5, 2.6.1.57 | 360107.7.peg.1251 | -

Genes: 6666666.58932.peg.1292, 6666666.58932.peg.115, 6666666.58932.peg.847, 6666666.58932.peg.1068, 6666666.58932.peg.1204, 6666666.58932.peg.1291, 360107.7.peg.1251, 6666666.58932.peg.485, 6666666.58932.peg.1621, 6666666.58932.peg.55